Path2Models BMID000000142033: Folate biosynthesis
Organism: Lactobacillus delbrueckii subsp. bulgaricus (strain ATCC 11842 / DSM 20081)
17 reactions and 6 genes.
The model assigns no subsystems; reactions are grouped by the KEGG pathway of their KEGG reaction, so a group may be only a fragment of its pathway. Arrows are two-way because the pipeline did not curate directions.

reaction | equation | compartment | EC | gene rule | PMID
MNXR14999_i: dihydrofolate:NAD+ oxidoreductase | H(+) + NADH(2-) + folate ⇌ dihydrofolate(2-) + NAD(+) | intracellular | 1.5.1.3 | Ldb0788 | -
MNXR14705_i: 5,6,7,8-tetrahydrofolate:NAD+ oxidoreductase | H(+) + NADH(2-) + dihydrofolate(2-) ⇌ (6S)-5,6,7,8-tetrahydrofolate + NAD(+) | intracellular | 1.5.1.3 | Ldb0788 | -
MNXR14706_i: 5,6,7,8-tetrahydrofolate:NAD+ oxidoreductase | 2 H(+) + 2 NADH(2-) + folate ⇌ (6S)-5,6,7,8-tetrahydrofolate + 2 NAD(+) | intracellular | 1.5.1.3 | Ldb0788 | -
MNXR1561_i: 5,6,7,8-tetrahydrofolate:NADP+ oxidoreductase | H(+) + dihydrofolate(2-) + NADPH ⇌ NADP(+) + (6S)-5,6,7,8-tetrahydrofolate | intracellular | 1.5.1.3 | Ldb0788 | -
MNXR2269_i: dihydrofolate:NADP+ oxidoreductase | H(+) + NADPH + folate ⇌ dihydrofolate(2-) + NADP(+) | intracellular | 1.5.1.3 | Ldb0788 | -
MNXR32670_i: 7,8-dihydropteroate:L-glutamate ligase (ADP-forming) | H(+) + dihydrofolate(2-) + ADP + phosphate ⇌ ATP + L-glutamate + 7,8-dihydropteroate | intracellular | 6.3.2.12, 6.3.2.17 | Ldb0248 or Ldb0728 | -
MNXR55231_i: 2-amino-4-hydroxy-6-hydroxymethyl-7,8-dihydropteridine-diphosphate:4-aminobenzoate 2-amino-4-hydroxydihydropteridine-6-methenyltransferase | 2-Amino-4-hydroxy-6-hydroxymethyl-7,8-dihydropteridine diphosphate + 4-aminobenzoate ⇌ diphosphate(3-) + 7,8-dihydropteroate | intracellular | 2.5.1.15 | Ldb0249 | -
MNXR1587_i: 2-amino-4-hydroxy-6-hydroxymethyl-7,8-dihydropteridine:4-aminobenzoate 2-amino-4-hydroxydihydropteridine-6-methenyltransferase | H2O + 7,8-dihydropteroate ⇌ 4-aminobenzoate + 2-amino-6-(hydroxymethyl)-7,8-dihydropteridin-4-ol | intracellular | 2.5.1.15 | Ldb0249 | -
MNXR55638_i: ATP:2-amino-4-hydroxy-6-hydroxymethyl-7,8-dihydropteridine 6'-pyrophosphotransferase | H(+) + 2-Amino-4-hydroxy-6-hydroxymethyl-7,8-dihydropteridine diphosphate + AMP ⇌ ATP + 2-amino-6-(hydroxymethyl)-7,8-dihydropteridin-4-ol | intracellular | 2.7.6.3 | Ldb0247 | -
MNXR1567_i: 2-amino-4-hydroxy-6-(D-erythro-1,2,3-trihydroxypropyl)-7,8-dihydropteridine glycolaldehyde-lyase | 7,8-dihydroneopterin ⇌ glycolaldehyde + 2-amino-6-(hydroxymethyl)-7,8-dihydropteridin-4-ol | intracellular | 4.1.2.25 | Ldb0246 | -
MNXR36005_i: Tetrahydrofolyl-[Glu](n):L-glutamate gamma-ligase (ADP-forming) | Tetrahydrofolyl-[Glu](n) + ATP + L-glutamate ⇌ Tetrahydrofolyl-[Glu](n) + ADP + phosphate | intracellular | 6.3.2.17 | Ldb0248 or Ldb0728 | -
MNXR55940_i: Tetrahydrofolate:L-glutamate gamma-ligase (ADP-forming) | ATP + (6S)-5,6,7,8-tetrahydrofolate + L-glutamate ⇌ a tetrahydrofolate-glutamate + ADP + phosphate | intracellular | 6.3.2.17 | Ldb0248 or Ldb0728 | -
MNXR14707_i: 5,6,7,8-tetrahydrofolate:NADP+ oxidoreductase | 2 H(+) + 2 NADPH + folate ⇌ 2 NADP(+) + (6S)-5,6,7,8-tetrahydrofolate | intracellular | 1.5.1.3 | Ldb0788 | -
MNXR59688_i: 2-Amino-4-hydroxy-6-(erythro-1,2,3-trihydroxypropyl) dihydropteridine triphosphate hydrolase | H(+) + H2O + 7,8-dihydroneopterin 3'-triphosphate(4-) ⇌ 2,5-Diamino-6-(5'-triphosphoryl-3',4'-trihydroxy-2'-oxopentyl)- amino-4-oxopyrimidine | intracellular | 3.5.4.16 | Ldb0247 | -
MNXR59765_i: 2,5-Diaminopyrimidine nucleoside triphosphate mutase | H(+) + triaminopyrimidine triphosphate ⇌ 2,5-Diamino-6-(5'-triphosphoryl-3',4'-trihydroxy-2'-oxopentyl)- amino-4-oxopyrimidine | intracellular | 3.5.4.16 | Ldb0247 | -
MNXR59148_i: GTP 8,9-hydrolase | H(+) + H2O + GTP ⇌ Formamidopyrimidine nucleoside triphosphate | intracellular | 3.5.4.16 | Ldb0247 | -
MNXR59764_i: formamidopyrimidine nucleoside triphosphate amidohydrolase | H2O + Formamidopyrimidine nucleoside triphosphate ⇌ 2 H(+) + formate + triaminopyrimidine triphosphate | intracellular | 3.5.4.16 | Ldb0247 | -